One subsystem of ecModel_batch (SysBioChalmers/EnzymeConstrained_humanModels), a genome-scale metabolic model of Homo sapiens: 525 reactions and 56 genes (part 3 of 3).

318. (reversible) (No2)
   0.00020745 prot_P07099 [extracellular] + pmet_HMR_1006_REV [cytosol] => (5S,6S)-epoxy-(15R)-hydroxy-ETE [cytosol] + H2O [cytosol]
   Genes: EPHX1

319. (No2)
   0.00020745 prot_P07099 [extracellular] + pmet_HMR_1006 [cytosol] => 15-epi-lipoxin B4 [cytosol]
   Genes: EPHX1

320. (reversible) (No2)
   0.00020745 prot_P07099 [extracellular] + pmet_HMR_1002_REV [cytosol] => (5S,6S)-epoxy-(15R)-hydroxy-ETE [cytosol] + H2O [cytosol]
   Genes: EPHX1

321. (No2)
   0.00020745 prot_P07099 [extracellular] + pmet_HMR_1002 [cytosol] => 15-epi-lipoxin A4 [cytosol]
   Genes: EPHX1

322. (arm)
   (5S,6S)-epoxy-(15R)-hydroxy-ETE + H2O => pmet_HMR_1003  (peroxisome)
   Genes: EPHX2 or EPHX1

323. (No1)
   5.5556e-05 prot_P34913 [extracellular] + pmet_HMR_1003 [peroxisome] => 15-epi-lipoxin A4 [peroxisome]
   Genes: EPHX2

324. (reversible) (arm)
   15-epi-lipoxin A4 => pmet_HMR_1003_REV  (peroxisome)
   Genes: EPHX2 or EPHX1

325. (reversible) (No1)
   5.5556e-05 prot_P34913 [extracellular] + pmet_HMR_1003_REV [peroxisome] => (5S,6S)-epoxy-(15R)-hydroxy-ETE [peroxisome] + H2O [peroxisome]
   Genes: EPHX2

326. (arm)
   (5S,6S)-epoxy-(15R)-hydroxy-ETE + H2O => pmet_HMR_1007  (peroxisome)
   Genes: EPHX2 or EPHX1

327. (No1)
   5.5556e-05 prot_P34913 [extracellular] + pmet_HMR_1007 [peroxisome] => 15-epi-lipoxin B4 [peroxisome]
   Genes: EPHX2

328. (reversible) (arm)
   15-epi-lipoxin B4 => pmet_HMR_1007_REV  (peroxisome)
   Genes: EPHX2 or EPHX1

329. (reversible) (No1)
   5.5556e-05 prot_P34913 [extracellular] + pmet_HMR_1007_REV [peroxisome] => (5S,6S)-epoxy-(15R)-hydroxy-ETE [peroxisome] + H2O [peroxisome]
   Genes: EPHX2

330. (reversible) (No2)
   0.00020745 prot_P07099 [extracellular] + pmet_HMR_1007_REV [peroxisome] => (5S,6S)-epoxy-(15R)-hydroxy-ETE [peroxisome] + H2O [peroxisome]
   Genes: EPHX1

331. (No2)
   0.00020745 prot_P07099 [extracellular] + pmet_HMR_1007 [peroxisome] => 15-epi-lipoxin B4 [peroxisome]
   Genes: EPHX1

332. (reversible) (No2)
   0.00020745 prot_P07099 [extracellular] + pmet_HMR_1003_REV [peroxisome] => (5S,6S)-epoxy-(15R)-hydroxy-ETE [peroxisome] + H2O [peroxisome]
   Genes: EPHX1

333. (No2)
   0.00020745 prot_P07099 [extracellular] + pmet_HMR_1003 [peroxisome] => 15-epi-lipoxin A4 [peroxisome]
   Genes: EPHX1

334. (arm)
   (5S,6S)-epoxy-(15R)-hydroxy-ETE + H2O => pmet_HMR_1004  (endoplasmic reticulum)
   Genes: EPHX2 or EPHX1

335. (No1)
   5.5556e-05 prot_P34913 [extracellular] + pmet_HMR_1004 [endoplasmic reticulum] => 15-epi-lipoxin A4 [endoplasmic reticulum]
   Genes: EPHX2

336. (reversible) (arm)
   15-epi-lipoxin A4 => pmet_HMR_1004_REV  (endoplasmic reticulum)
   Genes: EPHX2 or EPHX1

337. (reversible) (No1)
   5.5556e-05 prot_P34913 [extracellular] + pmet_HMR_1004_REV [endoplasmic reticulum] => (5S,6S)-epoxy-(15R)-hydroxy-ETE [endoplasmic reticulum] + H2O [endoplasmic reticulum]
   Genes: EPHX2

338. (arm)
   (5S,6S)-epoxy-(15R)-hydroxy-ETE + H2O => pmet_HMR_1008  (endoplasmic reticulum)
   Genes: EPHX2 or EPHX1

339. (No1)
   5.5556e-05 prot_P34913 [extracellular] + pmet_HMR_1008 [endoplasmic reticulum] => 15-epi-lipoxin B4 [endoplasmic reticulum]
   Genes: EPHX2

340. (reversible) (arm)
   15-epi-lipoxin B4 => pmet_HMR_1008_REV  (endoplasmic reticulum)
   Genes: EPHX2 or EPHX1

341. (reversible) (No1)
   5.5556e-05 prot_P34913 [extracellular] + pmet_HMR_1008_REV [endoplasmic reticulum] => (5S,6S)-epoxy-(15R)-hydroxy-ETE [endoplasmic reticulum] + H2O [endoplasmic reticulum]
   Genes: EPHX2

342. (reversible) (No2)
   0.00020745 prot_P07099 [extracellular] + pmet_HMR_1008_REV [endoplasmic reticulum] => (5S,6S)-epoxy-(15R)-hydroxy-ETE [endoplasmic reticulum] + H2O [endoplasmic reticulum]
   Genes: EPHX1

343. (No2)
   0.00020745 prot_P07099 [extracellular] + pmet_HMR_1008 [endoplasmic reticulum] => 15-epi-lipoxin B4 [endoplasmic reticulum]
   Genes: EPHX1

344. (reversible) (No2)
   0.00020745 prot_P07099 [extracellular] + pmet_HMR_1004_REV [endoplasmic reticulum] => (5S,6S)-epoxy-(15R)-hydroxy-ETE [endoplasmic reticulum] + H2O [endoplasmic reticulum]
   Genes: EPHX1

345. (No2)
   0.00020745 prot_P07099 [extracellular] + pmet_HMR_1004 [endoplasmic reticulum] => 15-epi-lipoxin A4 [endoplasmic reticulum]
   Genes: EPHX1

346. (arm)
   5,6-epoxytetraene + H2O => pmet_HMR_1020  (cytosol)
   Genes: EPHX2 or EPHX1

347. (No1)
   5.5556e-05 prot_P34913 [extracellular] + pmet_HMR_1020 [cytosol] => lipoxin B4 [cytosol]
   Genes: EPHX2

348. (reversible) (arm)
   lipoxin B4 => pmet_HMR_1020_REV  (cytosol)
   Genes: EPHX2 or EPHX1

349. (reversible) (No1)
   5.5556e-05 prot_P34913 [extracellular] + pmet_HMR_1020_REV [cytosol] => 5,6-epoxytetraene [cytosol] + H2O [cytosol]
   Genes: EPHX2

350. (arm)
   5,6-epoxytetraene + H2O => pmet_HMR_1025  (cytosol)
   Genes: EPHX2 or EPHX1

351. (No1)
   5.5556e-05 prot_P34913 [extracellular] + pmet_HMR_1025 [cytosol] => lipoxin A4 [cytosol]
   Genes: EPHX2

352. (reversible) (arm)
   lipoxin A4 => pmet_HMR_1025_REV  (cytosol)
   Genes: EPHX2 or EPHX1

353. (reversible) (No1)
   5.5556e-05 prot_P34913 [extracellular] + pmet_HMR_1025_REV [cytosol] => 5,6-epoxytetraene [cytosol] + H2O [cytosol]
   Genes: EPHX2

354. (reversible) (No2)
   0.00020745 prot_P07099 [extracellular] + pmet_HMR_1025_REV [cytosol] => 5,6-epoxytetraene [cytosol] + H2O [cytosol]
   Genes: EPHX1

355. (No2)
   0.00020745 prot_P07099 [extracellular] + pmet_HMR_1025 [cytosol] => lipoxin A4 [cytosol]
   Genes: EPHX1

356. (reversible) (No2)
   0.00020745 prot_P07099 [extracellular] + pmet_HMR_1020_REV [cytosol] => 5,6-epoxytetraene [cytosol] + H2O [cytosol]
   Genes: EPHX1

357. (No2)
   0.00020745 prot_P07099 [extracellular] + pmet_HMR_1020 [cytosol] => lipoxin B4 [cytosol]
   Genes: EPHX1

358. (arm)
   5,6-epoxytetraene + H2O => pmet_HMR_1021  (nucleus)
   Genes: EPHX2 or EPHX1

359. (No1)
   5.5556e-05 prot_P34913 [extracellular] + pmet_HMR_1021 [nucleus] => lipoxin B4 [nucleus]
   Genes: EPHX2

360. (reversible) (arm)
   lipoxin B4 => pmet_HMR_1021_REV  (nucleus)
   Genes: EPHX2 or EPHX1

361. (reversible) (No1)
   5.5556e-05 prot_P34913 [extracellular] + pmet_HMR_1021_REV [nucleus] => 5,6-epoxytetraene [nucleus] + H2O [nucleus]
   Genes: EPHX2

362. (arm)
   5,6-epoxytetraene + H2O => pmet_HMR_1026  (nucleus)
   Genes: EPHX2 or EPHX1

363. (No1)
   5.5556e-05 prot_P34913 [extracellular] + pmet_HMR_1026 [nucleus] => lipoxin A4 [nucleus]
   Genes: EPHX2

364. (reversible) (arm)
   lipoxin A4 => pmet_HMR_1026_REV  (nucleus)
   Genes: EPHX2 or EPHX1

365. (reversible) (No1)
   5.5556e-05 prot_P34913 [extracellular] + pmet_HMR_1026_REV [nucleus] => 5,6-epoxytetraene [nucleus] + H2O [nucleus]
   Genes: EPHX2

366. (reversible) (No2)
   0.00020745 prot_P07099 [extracellular] + pmet_HMR_1026_REV [nucleus] => 5,6-epoxytetraene [nucleus] + H2O [nucleus]
   Genes: EPHX1

367. (No2)
   0.00020745 prot_P07099 [extracellular] + pmet_HMR_1026 [nucleus] => lipoxin A4 [nucleus]
   Genes: EPHX1

368. (reversible) (No2)
   0.00020745 prot_P07099 [extracellular] + pmet_HMR_1021_REV [nucleus] => 5,6-epoxytetraene [nucleus] + H2O [nucleus]
   Genes: EPHX1

369. (No2)
   0.00020745 prot_P07099 [extracellular] + pmet_HMR_1021 [nucleus] => lipoxin B4 [nucleus]
   Genes: EPHX1

370. (arm)
   5,6-epoxytetraene + H2O => pmet_HMR_1022  (endoplasmic reticulum)
   Genes: EPHX2 or EPHX1

371. (No1)
   5.5556e-05 prot_P34913 [extracellular] + pmet_HMR_1022 [endoplasmic reticulum] => lipoxin B4 [endoplasmic reticulum]
   Genes: EPHX2

372. (reversible) (arm)
   lipoxin B4 => pmet_HMR_1022_REV  (endoplasmic reticulum)
   Genes: EPHX2 or EPHX1

373. (reversible) (No1)
   5.5556e-05 prot_P34913 [extracellular] + pmet_HMR_1022_REV [endoplasmic reticulum] => 5,6-epoxytetraene [endoplasmic reticulum] + H2O [endoplasmic reticulum]
   Genes: EPHX2

374. (arm)
   5,6-epoxytetraene + H2O => pmet_HMR_1027  (endoplasmic reticulum)
   Genes: EPHX2 or EPHX1

375. (No1)
   5.5556e-05 prot_P34913 [extracellular] + pmet_HMR_1027 [endoplasmic reticulum] => lipoxin A4 [endoplasmic reticulum]
   Genes: EPHX2

376. (reversible) (arm)
   lipoxin A4 => pmet_HMR_1027_REV  (endoplasmic reticulum)
   Genes: EPHX2 or EPHX1

377. (reversible) (No1)
   5.5556e-05 prot_P34913 [extracellular] + pmet_HMR_1027_REV [endoplasmic reticulum] => 5,6-epoxytetraene [endoplasmic reticulum] + H2O [endoplasmic reticulum]
   Genes: EPHX2

378. (reversible) (No2)
   0.00020745 prot_P07099 [extracellular] + pmet_HMR_1027_REV [endoplasmic reticulum] => 5,6-epoxytetraene [endoplasmic reticulum] + H2O [endoplasmic reticulum]
   Genes: EPHX1

379. (No2)
   0.00020745 prot_P07099 [extracellular] + pmet_HMR_1027 [endoplasmic reticulum] => lipoxin A4 [endoplasmic reticulum]
   Genes: EPHX1

380. (reversible) (No2)
   0.00020745 prot_P07099 [extracellular] + pmet_HMR_1022_REV [endoplasmic reticulum] => 5,6-epoxytetraene [endoplasmic reticulum] + H2O [endoplasmic reticulum]
   Genes: EPHX1

381. (No2)
   0.00020745 prot_P07099 [extracellular] + pmet_HMR_1022 [endoplasmic reticulum] => lipoxin B4 [endoplasmic reticulum]
   Genes: EPHX1

382. (arm)
   5,6-epoxytetraene + H2O => pmet_HMR_1023  (peroxisome)
   Genes: EPHX2 or EPHX1

383. (No1)
   5.5556e-05 prot_P34913 [extracellular] + pmet_HMR_1023 [peroxisome] => lipoxin B4 [peroxisome]
   Genes: EPHX2

384. (reversible) (arm)
   lipoxin B4 => pmet_HMR_1023_REV  (peroxisome)
   Genes: EPHX2 or EPHX1

385. (reversible) (No1)
   5.5556e-05 prot_P34913 [extracellular] + pmet_HMR_1023_REV [peroxisome] => 5,6-epoxytetraene [peroxisome] + H2O [peroxisome]
   Genes: EPHX2

386. (arm)
   5,6-epoxytetraene + H2O => pmet_HMR_1028  (peroxisome)
   Genes: EPHX2 or EPHX1

387. (No1)
   5.5556e-05 prot_P34913 [extracellular] + pmet_HMR_1028 [peroxisome] => lipoxin A4 [peroxisome]
   Genes: EPHX2

388. (reversible) (arm)
   lipoxin A4 => pmet_HMR_1028_REV  (peroxisome)
   Genes: EPHX2 or EPHX1

389. (reversible) (No1)
   5.5556e-05 prot_P34913 [extracellular] + pmet_HMR_1028_REV [peroxisome] => 5,6-epoxytetraene [peroxisome] + H2O [peroxisome]
   Genes: EPHX2

390. (reversible) (No2)
   0.00020745 prot_P07099 [extracellular] + pmet_HMR_1028_REV [peroxisome] => 5,6-epoxytetraene [peroxisome] + H2O [peroxisome]
   Genes: EPHX1

391. (No2)
   0.00020745 prot_P07099 [extracellular] + pmet_HMR_1028 [peroxisome] => lipoxin A4 [peroxisome]
   Genes: EPHX1

392. (reversible) (No2)
   0.00020745 prot_P07099 [extracellular] + pmet_HMR_1023_REV [peroxisome] => 5,6-epoxytetraene [peroxisome] + H2O [peroxisome]
   Genes: EPHX1

393. (No2)
   0.00020745 prot_P07099 [extracellular] + pmet_HMR_1023 [peroxisome] => lipoxin B4 [peroxisome]
   Genes: EPHX1

394. (arm)
   12(S)-HPETE => pmet_HMR_1043  (cytosol)
   Genes: GPX7 or PRDX6 or GPX8 or GPX4 or GPX1

395. (No1)
   4.1459e-07 prot_Q96SL4 [extracellular] + pmet_HMR_1043 [cytosol] => hepoxilin A3 [cytosol]
   Genes: GPX7

396. (arm)
   GSH + hepoxilin A3 => pmet_HMR_1050  (cytosol)
   Genes: GSTO2 or GSTP1 or MGST2 or GSTT2 or GSTZ1 or GSTT2B or GSTM1 or GSTM3 or MGST3 or PTGES or GSTO1 or GSTM4 or GSTA4 or GSTK1 or GSTM2

397. (No1)
   2.0276e-07 prot_Q9H4Y5 [extracellular] + pmet_HMR_1050 [cytosol] => hepoxilin A3-c [cytosol]
   Genes: GSTO2

398. (reversible) (arm)
   hepoxilin A3-c => pmet_HMR_1050_REV  (cytosol)
   Genes: GSTO2 or GSTP1 or MGST2 or GSTT2 or GSTZ1 or GSTT2B or GSTM1 or GSTM3 or MGST3 or PTGES or GSTO1 or GSTM4 or GSTA4 or GSTK1 or GSTM2

399. (reversible) (No1)
   2.8935e-08 prot_Q9H4Y5 [extracellular] + pmet_HMR_1050_REV [cytosol] => GSH [cytosol] + hepoxilin A3 [cytosol]
   Genes: GSTO2

400. (arm)
   H2O + hepoxilin A3 => pmet_HMR_1055  (cytosol)
   Genes: EPHX2 or EPHX1

401. (No1)
   5.5556e-05 prot_P34913 [extracellular] + pmet_HMR_1055 [cytosol] => trioxilin A3 [cytosol]
   Genes: EPHX2

402. (reversible) (arm)
   trioxilin A3 => pmet_HMR_1055_REV  (cytosol)
   Genes: EPHX2 or EPHX1

403. (reversible) (No1)
   5.5556e-05 prot_P34913 [extracellular] + pmet_HMR_1055_REV [cytosol] => H2O [cytosol] + hepoxilin A3 [cytosol]
   Genes: EPHX2

404. (reversible) (arm)
   hepoxilin A3 => pmet_HMR_1043_REV  (cytosol)
   Genes: GPX7 or PRDX6 or GPX8 or GPX4 or GPX1

405. (reversible) (No1)
   4.1459e-07 prot_Q96SL4 [extracellular] + pmet_HMR_1043_REV [cytosol] => 12(S)-HPETE [cytosol]
   Genes: GPX7

406. (reversible) (No2)
   1.3275e-08 prot_P30041 [extracellular] + pmet_HMR_1043_REV [cytosol] => 12(S)-HPETE [cytosol]
   Genes: PRDX6

407. (reversible) (No3)
   4.1459e-07 prot_Q8TED1 [extracellular] + pmet_HMR_1043_REV [cytosol] => 12(S)-HPETE [cytosol]
   Genes: GPX8

408. (reversible) (No4)
   3.0525e-06 prot_P36969 [extracellular] + pmet_HMR_1043_REV [cytosol] => 12(S)-HPETE [cytosol]
   Genes: GPX4

409. (reversible) (No5)
   4.1459e-07 prot_P07203 [extracellular] + pmet_HMR_1043_REV [cytosol] => 12(S)-HPETE [cytosol]
   Genes: GPX1

410. (reversible) (No2)
   0.00020745 prot_P07099 [extracellular] + pmet_HMR_1055_REV [cytosol] => H2O [cytosol] + hepoxilin A3 [cytosol]
   Genes: EPHX1

411. (No2)
   0.00020745 prot_P07099 [extracellular] + pmet_HMR_1055 [cytosol] => trioxilin A3 [cytosol]
   Genes: EPHX1

412. (reversible) (No2)
   2.8935e-08 prot_P09211 [extracellular] + pmet_HMR_1050_REV [cytosol] => GSH [cytosol] + hepoxilin A3 [cytosol]
   Genes: GSTP1

413. (reversible) (No3)
   2.8935e-08 prot_Q99735 [extracellular] + pmet_HMR_1050_REV [cytosol] => GSH [cytosol] + hepoxilin A3 [cytosol]
   Genes: MGST2

414. (reversible) (No4)
   2.8935e-08 prot_O43708 [extracellular] + pmet_HMR_1050_REV [cytosol] => GSH [cytosol] + hepoxilin A3 [cytosol]
   Genes: GSTZ1

415. (reversible) (No5)
   2.8935e-08 prot_P0CG30 [extracellular] + pmet_HMR_1050_REV [cytosol] => GSH [cytosol] + hepoxilin A3 [cytosol]
   Genes: GSTT2B

416. (reversible) (No6)
   2.8935e-08 prot_P09488 [extracellular] + pmet_HMR_1050_REV [cytosol] => GSH [cytosol] + hepoxilin A3 [cytosol]
   Genes: GSTM1

417. (reversible) (No7)
   2.8935e-08 prot_P21266 [extracellular] + pmet_HMR_1050_REV [cytosol] => GSH [cytosol] + hepoxilin A3 [cytosol]
   Genes: GSTM3

418. (reversible) (No8)
   2.8935e-08 prot_O14880 [extracellular] + pmet_HMR_1050_REV [cytosol] => GSH [cytosol] + hepoxilin A3 [cytosol]
   Genes: MGST3

419. (reversible) (No9)
   3.7037e-06 prot_O14684 [extracellular] + pmet_HMR_1050_REV [cytosol] => GSH [cytosol] + hepoxilin A3 [cytosol]
   Genes: PTGES

420. (reversible) (No10)
   2.8935e-08 prot_P78417 [extracellular] + pmet_HMR_1050_REV [cytosol] => GSH [cytosol] + hepoxilin A3 [cytosol]
   Genes: GSTO1

421. (reversible) (No11)
   2.8935e-08 prot_Q03013 [extracellular] + pmet_HMR_1050_REV [cytosol] => GSH [cytosol] + hepoxilin A3 [cytosol]
   Genes: GSTM4

422. (reversible) (No12)
   2.8935e-08 prot_O15217 [extracellular] + pmet_HMR_1050_REV [cytosol] => GSH [cytosol] + hepoxilin A3 [cytosol]
   Genes: GSTA4

423. (reversible) (No13)
   2.8935e-08 prot_Q9Y2Q3 [extracellular] + pmet_HMR_1050_REV [cytosol] => GSH [cytosol] + hepoxilin A3 [cytosol]
   Genes: GSTK1

424. (reversible) (No14)
   2.8935e-08 prot_P28161 [extracellular] + pmet_HMR_1050_REV [cytosol] => GSH [cytosol] + hepoxilin A3 [cytosol]
   Genes: GSTM2

425. (No2)
   2.0276e-07 prot_P09211 [extracellular] + pmet_HMR_1050 [cytosol] => hepoxilin A3-c [cytosol]
   Genes: GSTP1

426. (No3)
   2.0276e-07 prot_Q99735 [extracellular] + pmet_HMR_1050 [cytosol] => hepoxilin A3-c [cytosol]
   Genes: MGST2

427. (No4)
   2.0276e-07 prot_O43708 [extracellular] + pmet_HMR_1050 [cytosol] => hepoxilin A3-c [cytosol]
   Genes: GSTZ1

428. (No5)
   2.0276e-07 prot_P0CG30 [extracellular] + pmet_HMR_1050 [cytosol] => hepoxilin A3-c [cytosol]
   Genes: GSTT2B

429. (No6)
   2.0276e-07 prot_P09488 [extracellular] + pmet_HMR_1050 [cytosol] => hepoxilin A3-c [cytosol]
   Genes: GSTM1

430. (No7)
   2.0276e-07 prot_P21266 [extracellular] + pmet_HMR_1050 [cytosol] => hepoxilin A3-c [cytosol]
   Genes: GSTM3

431. (No8)
   2.0276e-07 prot_O14880 [extracellular] + pmet_HMR_1050 [cytosol] => hepoxilin A3-c [cytosol]
   Genes: MGST3

432. (No9)
   3.7037e-06 prot_O14684 [extracellular] + pmet_HMR_1050 [cytosol] => hepoxilin A3-c [cytosol]
   Genes: PTGES

433. (No10)
   2.0276e-07 prot_P78417 [extracellular] + pmet_HMR_1050 [cytosol] => hepoxilin A3-c [cytosol]
   Genes: GSTO1

434. (No11)
   2.0276e-07 prot_Q03013 [extracellular] + pmet_HMR_1050 [cytosol] => hepoxilin A3-c [cytosol]
   Genes: GSTM4

435. (No12)
   2.0276e-07 prot_O15217 [extracellular] + pmet_HMR_1050 [cytosol] => hepoxilin A3-c [cytosol]
   Genes: GSTA4

436. (No13)
   2.0276e-07 prot_Q9Y2Q3 [extracellular] + pmet_HMR_1050 [cytosol] => hepoxilin A3-c [cytosol]
   Genes: GSTK1

437. (No14)
   2.0276e-07 prot_P28161 [extracellular] + pmet_HMR_1050 [cytosol] => hepoxilin A3-c [cytosol]
   Genes: GSTM2

438. (No2)
   1.3275e-08 prot_P30041 [extracellular] + pmet_HMR_1043 [cytosol] => hepoxilin A3 [cytosol]
   Genes: PRDX6

439. (No3)
   4.1459e-07 prot_Q8TED1 [extracellular] + pmet_HMR_1043 [cytosol] => hepoxilin A3 [cytosol]
   Genes: GPX8

440. (No4)
   3.0525e-06 prot_P36969 [extracellular] + pmet_HMR_1043 [cytosol] => hepoxilin A3 [cytosol]
   Genes: GPX4

441. (No5)
   4.1459e-07 prot_P07203 [extracellular] + pmet_HMR_1043 [cytosol] => hepoxilin A3 [cytosol]
   Genes: GPX1

442. (arm)
   12(S)-HPETE => pmet_HMR_1045  (extracellular)
   Genes: GPX7 or PRDX6 or GPX8 or GPX4 or GPX1

443. (No1)
   4.1459e-07 prot_Q96SL4 + pmet_HMR_1045 => hepoxilin A3  (extracellular)
   Genes: GPX7

444. (reversible) (arm)
   hepoxilin A3 => pmet_HMR_1045_REV  (extracellular)
   Genes: GPX7 or PRDX6 or GPX8 or GPX4 or GPX1

445. (reversible) (No1)
   4.1459e-07 prot_Q96SL4 + pmet_HMR_1045_REV => 12(S)-HPETE  (extracellular)
   Genes: GPX7

446. (reversible) (No2)
   1.3275e-08 prot_P30041 + pmet_HMR_1045_REV => 12(S)-HPETE  (extracellular)
   Genes: PRDX6

447. (reversible) (No3)
   4.1459e-07 prot_Q8TED1 + pmet_HMR_1045_REV => 12(S)-HPETE  (extracellular)
   Genes: GPX8

448. (reversible) (No4)
   3.0525e-06 prot_P36969 + pmet_HMR_1045_REV => 12(S)-HPETE  (extracellular)
   Genes: GPX4

449. (reversible) (No5)
   4.1459e-07 prot_P07203 + pmet_HMR_1045_REV => 12(S)-HPETE  (extracellular)
   Genes: GPX1

450. (No2)
   1.3275e-08 prot_P30041 + pmet_HMR_1045 => hepoxilin A3  (extracellular)
   Genes: PRDX6

451. (No3)
   4.1459e-07 prot_Q8TED1 + pmet_HMR_1045 => hepoxilin A3  (extracellular)
   Genes: GPX8

452. (No4)
   3.0525e-06 prot_P36969 + pmet_HMR_1045 => hepoxilin A3  (extracellular)
   Genes: GPX4

453. (No5)
   4.1459e-07 prot_P07203 + pmet_HMR_1045 => hepoxilin A3  (extracellular)
   Genes: GPX1

454. (arm)
   12(S)-HPETE => pmet_HMR_1048  (peroxisome)
   Genes: GPX7 or PRDX6 or GPX8 or GPX4 or GPX1

455. (No1)
   4.1459e-07 prot_Q96SL4 [extracellular] + pmet_HMR_1048 [peroxisome] => hepoxilin A3 [peroxisome]
   Genes: GPX7

456. (arm)
   GSH + hepoxilin A3 => pmet_HMR_1054  (peroxisome)
   Genes: GSTO2 or GSTP1 or MGST2 or GSTT2 or GSTZ1 or GSTT2B or GSTM1 or GSTM3 or MGST3 or PTGES or GSTO1 or GSTM4 or GSTA4 or GSTK1 or GSTM2

457. (No1)
   2.0276e-07 prot_Q9H4Y5 [extracellular] + pmet_HMR_1054 [peroxisome] => hepoxilin A3-c [peroxisome]
   Genes: GSTO2

458. (reversible) (arm)
   hepoxilin A3-c => pmet_HMR_1054_REV  (peroxisome)
   Genes: GSTO2 or GSTP1 or MGST2 or GSTT2 or GSTZ1 or GSTT2B or GSTM1 or GSTM3 or MGST3 or PTGES or GSTO1 or GSTM4 or GSTA4 or GSTK1 or GSTM2

459. (reversible) (No1)
   2.8935e-08 prot_Q9H4Y5 [extracellular] + pmet_HMR_1054_REV [peroxisome] => GSH [peroxisome] + hepoxilin A3 [peroxisome]
   Genes: GSTO2

460. (arm)
   H2O + hepoxilin A3 => pmet_HMR_1058  (peroxisome)
   Genes: EPHX2 or EPHX1

461. (No1)
   5.5556e-05 prot_P34913 [extracellular] + pmet_HMR_1058 [peroxisome] => trioxilin A3 [peroxisome]
   Genes: EPHX2

462. (reversible) (arm)
   trioxilin A3 => pmet_HMR_1058_REV  (peroxisome)
   Genes: EPHX2 or EPHX1

463. (reversible) (No1)
   5.5556e-05 prot_P34913 [extracellular] + pmet_HMR_1058_REV [peroxisome] => H2O [peroxisome] + hepoxilin A3 [peroxisome]
   Genes: EPHX2

464. (reversible) (arm)
   hepoxilin A3 => pmet_HMR_1048_REV  (peroxisome)
   Genes: GPX7 or PRDX6 or GPX8 or GPX4 or GPX1

465. (reversible) (No1)
   4.1459e-07 prot_Q96SL4 [extracellular] + pmet_HMR_1048_REV [peroxisome] => 12(S)-HPETE [peroxisome]
   Genes: GPX7

466. (reversible) (No2)
   1.3275e-08 prot_P30041 [extracellular] + pmet_HMR_1048_REV [peroxisome] => 12(S)-HPETE [peroxisome]
   Genes: PRDX6

467. (reversible) (No3)
   4.1459e-07 prot_Q8TED1 [extracellular] + pmet_HMR_1048_REV [peroxisome] => 12(S)-HPETE [peroxisome]
   Genes: GPX8

468. (reversible) (No4)
   3.0525e-06 prot_P36969 [extracellular] + pmet_HMR_1048_REV [peroxisome] => 12(S)-HPETE [peroxisome]
   Genes: GPX4

469. (reversible) (No5)
   4.1459e-07 prot_P07203 [extracellular] + pmet_HMR_1048_REV [peroxisome] => 12(S)-HPETE [peroxisome]
   Genes: GPX1

470. (reversible) (No2)
   0.00020745 prot_P07099 [extracellular] + pmet_HMR_1058_REV [peroxisome] => H2O [peroxisome] + hepoxilin A3 [peroxisome]
   Genes: EPHX1

471. (No2)
   0.00020745 prot_P07099 [extracellular] + pmet_HMR_1058 [peroxisome] => trioxilin A3 [peroxisome]
   Genes: EPHX1

472. (reversible) (No2)
   2.8935e-08 prot_P09211 [extracellular] + pmet_HMR_1054_REV [peroxisome] => GSH [peroxisome] + hepoxilin A3 [peroxisome]
   Genes: GSTP1

473. (reversible) (No3)
   2.8935e-08 prot_Q99735 [extracellular] + pmet_HMR_1054_REV [peroxisome] => GSH [peroxisome] + hepoxilin A3 [peroxisome]
   Genes: MGST2

474. (reversible) (No4)
   2.8935e-08 prot_O43708 [extracellular] + pmet_HMR_1054_REV [peroxisome] => GSH [peroxisome] + hepoxilin A3 [peroxisome]
   Genes: GSTZ1

475. (reversible) (No5)
   2.8935e-08 prot_P0CG30 [extracellular] + pmet_HMR_1054_REV [peroxisome] => GSH [peroxisome] + hepoxilin A3 [peroxisome]
   Genes: GSTT2B

476. (reversible) (No6)
   2.8935e-08 prot_P09488 [extracellular] + pmet_HMR_1054_REV [peroxisome] => GSH [peroxisome] + hepoxilin A3 [peroxisome]
   Genes: GSTM1

477. (reversible) (No7)
   2.8935e-08 prot_P21266 [extracellular] + pmet_HMR_1054_REV [peroxisome] => GSH [peroxisome] + hepoxilin A3 [peroxisome]
   Genes: GSTM3

478. (reversible) (No8)
   2.8935e-08 prot_O14880 [extracellular] + pmet_HMR_1054_REV [peroxisome] => GSH [peroxisome] + hepoxilin A3 [peroxisome]
   Genes: MGST3

479. (reversible) (No9)
   3.7037e-06 prot_O14684 [extracellular] + pmet_HMR_1054_REV [peroxisome] => GSH [peroxisome] + hepoxilin A3 [peroxisome]
   Genes: PTGES

480. (reversible) (No10)
   2.8935e-08 prot_P78417 [extracellular] + pmet_HMR_1054_REV [peroxisome] => GSH [peroxisome] + hepoxilin A3 [peroxisome]
   Genes: GSTO1

481. (reversible) (No11)
   2.8935e-08 prot_Q03013 [extracellular] + pmet_HMR_1054_REV [peroxisome] => GSH [peroxisome] + hepoxilin A3 [peroxisome]
   Genes: GSTM4

482. (reversible) (No12)
   2.8935e-08 prot_O15217 [extracellular] + pmet_HMR_1054_REV [peroxisome] => GSH [peroxisome] + hepoxilin A3 [peroxisome]
   Genes: GSTA4

483. (reversible) (No13)
   2.8935e-08 prot_Q9Y2Q3 [extracellular] + pmet_HMR_1054_REV [peroxisome] => GSH [peroxisome] + hepoxilin A3 [peroxisome]
   Genes: GSTK1

484. (reversible) (No14)
   2.8935e-08 prot_P28161 [extracellular] + pmet_HMR_1054_REV [peroxisome] => GSH [peroxisome] + hepoxilin A3 [peroxisome]
   Genes: GSTM2

485. (No2)
   2.0276e-07 prot_P09211 [extracellular] + pmet_HMR_1054 [peroxisome] => hepoxilin A3-c [peroxisome]
   Genes: GSTP1

486. (No3)
   2.0276e-07 prot_Q99735 [extracellular] + pmet_HMR_1054 [peroxisome] => hepoxilin A3-c [peroxisome]
   Genes: MGST2

487. (No4)
   2.0276e-07 prot_O43708 [extracellular] + pmet_HMR_1054 [peroxisome] => hepoxilin A3-c [peroxisome]
   Genes: GSTZ1

488. (No5)
   2.0276e-07 prot_P0CG30 [extracellular] + pmet_HMR_1054 [peroxisome] => hepoxilin A3-c [peroxisome]
   Genes: GSTT2B

489. (No6)
   2.0276e-07 prot_P09488 [extracellular] + pmet_HMR_1054 [peroxisome] => hepoxilin A3-c [peroxisome]
   Genes: GSTM1

490. (No7)
   2.0276e-07 prot_P21266 [extracellular] + pmet_HMR_1054 [peroxisome] => hepoxilin A3-c [peroxisome]
   Genes: GSTM3

491. (No8)
   2.0276e-07 prot_O14880 [extracellular] + pmet_HMR_1054 [peroxisome] => hepoxilin A3-c [peroxisome]
   Genes: MGST3

492. (No9)
   3.7037e-06 prot_O14684 [extracellular] + pmet_HMR_1054 [peroxisome] => hepoxilin A3-c [peroxisome]
   Genes: PTGES

493. (No10)
   2.0276e-07 prot_P78417 [extracellular] + pmet_HMR_1054 [peroxisome] => hepoxilin A3-c [peroxisome]
   Genes: GSTO1

494. (No11)
   2.0276e-07 prot_Q03013 [extracellular] + pmet_HMR_1054 [peroxisome] => hepoxilin A3-c [peroxisome]
   Genes: GSTM4

495. (No12)
   2.0276e-07 prot_O15217 [extracellular] + pmet_HMR_1054 [peroxisome] => hepoxilin A3-c [peroxisome]
   Genes: GSTA4

496. (No13)
   2.0276e-07 prot_Q9Y2Q3 [extracellular] + pmet_HMR_1054 [peroxisome] => hepoxilin A3-c [peroxisome]
   Genes: GSTK1

497. (No14)
   2.0276e-07 prot_P28161 [extracellular] + pmet_HMR_1054 [peroxisome] => hepoxilin A3-c [peroxisome]
   Genes: GSTM2

498. (No2)
   1.3275e-08 prot_P30041 [extracellular] + pmet_HMR_1048 [peroxisome] => hepoxilin A3 [peroxisome]
   Genes: PRDX6

499. (No3)
   4.1459e-07 prot_Q8TED1 [extracellular] + pmet_HMR_1048 [peroxisome] => hepoxilin A3 [peroxisome]
   Genes: GPX8

500. (No4)
   3.0525e-06 prot_P36969 [extracellular] + pmet_HMR_1048 [peroxisome] => hepoxilin A3 [peroxisome]
   Genes: GPX4

501. (No5)
   4.1459e-07 prot_P07203 [extracellular] + pmet_HMR_1048 [peroxisome] => hepoxilin A3 [peroxisome]
   Genes: GPX1

502. (arm)
   12(S)-HPETE => pmet_HMR_1049  (endoplasmic reticulum)
   Genes: GPX7 or PRDX6 or GPX8 or GPX4 or GPX1

503. (No1)
   4.1459e-07 prot_Q96SL4 [extracellular] + pmet_HMR_1049 [endoplasmic reticulum] => hepoxilin A3 [endoplasmic reticulum]
   Genes: GPX7

504. (arm)
   H2O + hepoxilin A3 => pmet_HMR_1057  (endoplasmic reticulum)
   Genes: EPHX2 or EPHX1

505. (No1)
   5.5556e-05 prot_P34913 [extracellular] + pmet_HMR_1057 [endoplasmic reticulum] => trioxilin A3 [endoplasmic reticulum]
   Genes: EPHX2

506. (reversible) (arm)
   trioxilin A3 => pmet_HMR_1057_REV  (endoplasmic reticulum)
   Genes: EPHX2 or EPHX1

507. (reversible) (No1)
   5.5556e-05 prot_P34913 [extracellular] + pmet_HMR_1057_REV [endoplasmic reticulum] => H2O [endoplasmic reticulum] + hepoxilin A3 [endoplasmic reticulum]
   Genes: EPHX2

508. (reversible) (arm)
   hepoxilin A3 => pmet_HMR_1049_REV  (endoplasmic reticulum)
   Genes: GPX7 or PRDX6 or GPX8 or GPX4 or GPX1

509. (reversible) (No1)
   4.1459e-07 prot_Q96SL4 [extracellular] + pmet_HMR_1049_REV [endoplasmic reticulum] => 12(S)-HPETE [endoplasmic reticulum]
   Genes: GPX7

510. (reversible) (No2)
   1.3275e-08 prot_P30041 [extracellular] + pmet_HMR_1049_REV [endoplasmic reticulum] => 12(S)-HPETE [endoplasmic reticulum]
   Genes: PRDX6

511. (reversible) (No3)
   4.1459e-07 prot_Q8TED1 [extracellular] + pmet_HMR_1049_REV [endoplasmic reticulum] => 12(S)-HPETE [endoplasmic reticulum]
   Genes: GPX8

512. (reversible) (No4)
   3.0525e-06 prot_P36969 [extracellular] + pmet_HMR_1049_REV [endoplasmic reticulum] => 12(S)-HPETE [endoplasmic reticulum]
   Genes: GPX4

513. (reversible) (No5)
   4.1459e-07 prot_P07203 [extracellular] + pmet_HMR_1049_REV [endoplasmic reticulum] => 12(S)-HPETE [endoplasmic reticulum]
   Genes: GPX1

514. (reversible) (No2)
   0.00020745 prot_P07099 [extracellular] + pmet_HMR_1057_REV [endoplasmic reticulum] => H2O [endoplasmic reticulum] + hepoxilin A3 [endoplasmic reticulum]
   Genes: EPHX1

515. (No2)
   0.00020745 prot_P07099 [extracellular] + pmet_HMR_1057 [endoplasmic reticulum] => trioxilin A3 [endoplasmic reticulum]
   Genes: EPHX1

516. (No2)
   1.3275e-08 prot_P30041 [extracellular] + pmet_HMR_1049 [endoplasmic reticulum] => hepoxilin A3 [endoplasmic reticulum]
   Genes: PRDX6

517. (No3)
   4.1459e-07 prot_Q8TED1 [extracellular] + pmet_HMR_1049 [endoplasmic reticulum] => hepoxilin A3 [endoplasmic reticulum]
   Genes: GPX8

518. (No4)
   3.0525e-06 prot_P36969 [extracellular] + pmet_HMR_1049 [endoplasmic reticulum] => hepoxilin A3 [endoplasmic reticulum]
   Genes: GPX4

519. (No5)
   4.1459e-07 prot_P07203 [extracellular] + pmet_HMR_1049 [endoplasmic reticulum] => hepoxilin A3 [endoplasmic reticulum]
   Genes: GPX1

520. (arm)
   12(S)-HETE + H+ + NADH => pmet_HMR_1074  (cytosol)
   Genes: PTGR1 or HSD17B12

521. (No1)
   pmet_HMR_1074 [cytosol] + 3.7037e-06 prot_Q14914 [extracellular] => 12-hetre [cytosol] + NAD+ [cytosol]
   Genes: PTGR1

522. (reversible) (arm)
   12-hetre + NAD+ => pmet_HMR_1074_REV  (cytosol)
   Genes: PTGR1 or HSD17B12

523. (reversible) (No1)
   0.00057249 prot_Q14914 [extracellular] + pmet_HMR_1074_REV [cytosol] => 12(S)-HETE [cytosol] + H+ [cytosol] + NADH [cytosol]
   Genes: PTGR1

524. (reversible) (No2)
   4.7893e-05 prot_Q53GQ0 [extracellular] + pmet_HMR_1074_REV [cytosol] => 12(S)-HETE [cytosol] + H+ [cytosol] + NADH [cytosol]
   Genes: HSD17B12

525. (No2)
   4.7893e-05 prot_Q53GQ0 [extracellular] + pmet_HMR_1074 [cytosol] => 12-hetre [cytosol] + NAD+ [cytosol]
   Genes: HSD17B12

Subsystem: Arachidonic acid metabolism